Phosphatidylethanolamine Biosynthesis PE(18:2(9Z,12Z)/16:1(9Z)) (SMP0131396, PW133064)

Organism: Mus musculus
Category: Metabolite Pathway / Metabolic
Propagated by homology from PW016163

Description
Phosphatidylethanolamines (PE) are a class of phospholipids that incorporate a phosphoric acid headgroup into a diacylglycerol backbone. They are the second most abundant phospholipid in eukaryotic cell membranes, and contrary to phosphatidylcholine, it is concentrated with phosphatidylserine in the cell membrane's inner leaflet. In Homo sapiens, there exist two phosphatidylethanolamine biosynthesis pathways. In the visualization, all enzymes that are dark green in colour are membrane-localized. The first pathway synthesizes phosphatidylethanolamine from ethanolamine via the Kennedy pathway. First, the cytosol-localized enzyme choline/ethanolamine kinase catalyzes the conversion of choline into phosphocholine. Second, choline-phosphate cytidylyltransferase, localized to the endoplasmic reticulum membrane, catalyzes the conversion of phosphocholine to CDP-choline. Last, choline/ethanolaminephosphotransferase catalyzes phosphatidylcholine biosynthesis from CDP-choline. It requires either magnesium or manganese ions as cofactors. Phosphatidylethanolamine is also synthesized from phosphatidylserine at the mitochondrial inner membrane by phosphatidylserine decarboxylase. Phosphatidylserine, itself, is synthesized using a base-exchange reaction with phosphatidylcholine. This reaction is catalyzed by phosphatidylserine synthase which is located in the endoplasmic reticulum membrane.

Proteins
Ethanolamine-phosphate cytidylyltransferase (Pcyt2, Q922E4)

Metabolites
Adenosine diphosphate; Adenosine triphosphate; Carbon dioxide; CDP-ethanolamine; Choline; Cytidine monophosphate; Cytidine triphosphate; DG(18:2(9Z,12Z)/16:1(9Z)/0:0); Ethanolamine; Hydrogen Ion; L-Serine; O-Phosphoethanolamine; PC(18:2(9Z,12Z)/16:1(9Z)); PE(18:2(9Z,12Z)/16:1(9Z)); Phosphatidylcholine; PS(18:2(9Z,12Z)/16:1(9Z)); Pyrophosphate

Reactions among these elements
1. Ethanolamine + Adenosine triphosphate => O-Phosphoethanolamine + Adenosine diphosphate + Hydrogen Ion; catalyst: Choline/ethanolamine kinase (Chka)
2. Cytidine triphosphate + O-Phosphoethanolamine => Pyrophosphate + CDP-ethanolamine; catalyst: Ethanolamine-phosphate cytidylyltransferase (Pcyt2)
3. CDP-ethanolamine + DG(18:2(9Z,12Z)/16:1(9Z)/0:0) => Cytidine monophosphate + PE(18:2(9Z,12Z)/16:1(9Z)); catalyst: Choline/ethanolaminephosphotransferase
4. PC(18:2(9Z,12Z)/16:1(9Z)) + L-Serine => Choline + PS(18:2(9Z,12Z)/16:1(9Z)); catalyst: Phosphatidylserine synthase
5. PS(18:2(9Z,12Z)/16:1(9Z)) => PE(18:2(9Z,12Z)/16:1(9Z)) + Carbon dioxide; catalyst: Phosphatidylserine decarboxylase

References
PMID 9714798, PMID 10706593, PMID 19468303, PMID 15489334, PMID 21183079, PMID 9516423